Complex Alcohol Metabolism in Saccharomyces cerevisiae S288C
Subsystem of iMM904 (silicolife/yeastchassis), a genome-scale metabolic model of Saccharomyces cerevisiae S288C. It holds 27 reactions and 18 genes.

- 3 Carboxy 2 hydroxy 4 methylpentanoate + S Adenosyl L methionine → 3 isopropylmalate methyl ester + S Adenosyl L homocysteine in the cytosol. 3 Isopropylmalate 3 methyltransferase (EC 2.1.1.145), encoded by TMT1 [YER175C].
- 3 Methyl 2 oxobutanoate + H → 2 methylpropanal + CO2 in the cytosol. 3 Methyl 2 oxobutanoate decarboxylase (EC 4.1.1.72), encoded by PDC5 [YLR134W] or PDC1 [YLR044C] or (PDC6 [YGR087C] and PDC6 [YGR087C]).
- 2 methylpropanal + H + Nicotinamide adenine dinucleotide reduced → isobutyl alcohol + NAD+ in the cytosol. aldehyde dehydrogenase isobutyl alcohol NAD (EC 1.1.1.1), encoded by ADH4 [YGL256W] or ADH5 [YBR145W] or SFA1 [YDL168W] or ADH1 [YOL086C] or ADH2 [YMR303C].
- Acetyl CoA + isobutyl alcohol → CoA + isobutyl acetate in the cytosol. Alcohol Acetyltransferase isobutyl alcohol (EC 2.3.1.84), encoded by ATF1 [YOR377W] or ATF2 [YGR177C].
- H2O + isobutyl acetate → Acetate + H + isobutyl alcohol in the cytosol. Isobutyl acetate hydrolyzing esterase (EC 3.1), encoded by IAH1 [YOR126C].
- 2 methylpropanal + H + Nicotinamide adenine dinucleotide phosphate reduced → isobutyl alcohol + NADP+ in the cytosol. aldehyde dehydrogenase isobutyl alcohol NADP (EC 1.1.1, 1.1.1.1, 1.1.1.21), encoded by CSG2 [YBR036C] or ADH6 [YMR318C].
- S 3 Methyl 2 oxopentanoate + H → 2 methylbutyraldehyde + CO2 in the cytosol. 3 Methyl 2 oxopentanoate decarboxylase (EC 4.1.1.72), encoded by PDC1 [YLR044C] or THI3 [YDL080C] or PDC5 [YLR134W] or PDC6 [YGR087C] or ARO10 [YDR380W].
- 2 methylbutyraldehyde + H + Nicotinamide adenine dinucleotide reduced → 2 methyl 1 butanol + NAD+ in the cytosol. aldehyde dehydrogenase 2 methylbutanol NAD (EC 1.1.1.1, 1.1.1.2), encoded by ADH5 [YBR145W] or ADH2 [YMR303C] or SFA1 [YDL168W] or ADH4 [YGL256W] or ADH1 [YOL086C].
- 2 methyl 1 butanol + Acetyl CoA → 2 methylbutyl acetate + CoA in the cytosol. Alcohol Acetyltransferase 2 methylbutanol (EC 2.3.1.84), encoded by ATF1 [YOR377W] or ATF2 [YGR177C].
- 2 methylbutyraldehyde + H + Nicotinamide adenine dinucleotide phosphate reduced → 2 methyl 1 butanol + NADP+ in the cytosol. aldehyde dehydrogenase 2 methylbutanol NADP (EC 1.1.1.2, 1.1.1.21), encoded by YPR1 [YDR368W] or ADH6 [YMR318C] or CSG2 [YBR036C].
- 4 Methyl 2 oxopentanoate + H → 3 Methylbutanal + CO2 in the cytosol. 4 Methyl 2 oxopentanoate decarboxylase (EC 4.1.1.1), encoded by THI3 [YDL080C] or ARO10 [YDR380W].
- 3 Methylbutanal + H + Nicotinamide adenine dinucleotide reduced → Isoamyl alcohol + NAD+ in the cytosol. aldehyde dehydrogenase isoamyl alcohol NAD (EC 1.1.1.1, 1.1.1.265), encoded by SFA1 [YDL168W] or ADH4 [YGL256W] or ADH2 [YMR303C] or ADH1 [YOL086C] or ADH5 [YBR145W].
- Acetyl CoA + Isoamyl alcohol → CoA + isoamyl acetate in the cytosol. Alcohol Acetyltransferase isoamyl alcohol (EC 2.3.1.84), encoded by ATF1 [YOR377W] or ATF2 [YGR177C].
- H2O + isoamyl acetate → Acetate + H + Isoamyl alcohol in the cytosol. Isoamyl acetate hydrolyzing esterase (EC 3.1), encoded by IAH1 [YOR126C].
- 3 Methylbutanal + H + Nicotinamide adenine dinucleotide phosphate reduced → Isoamyl alcohol + NADP+ in the cytosol. aldehyde dehydrogenase isoamyl alcohol NADP (EC 1.1.1.265), encoded by ADH6 [YMR318C] or CSG2 [YBR036C].
- 2 methylbutyraldehyde + H + Nicotinamide adenine dinucleotide reduced → 2 methyl 1 butanol + NAD+ in the mitochondria. aldehyde dehydrogenase 2 methylbutanol NAD mitochondrial (EC 1.1.1.1, 1.1.1.2), encoded by ADH3 [YMR083W].
- 2 methylpropanal + H + Nicotinamide adenine dinucleotide reduced → isobutyl alcohol + NAD+ in the mitochondria. aldehyde dehydrogenase isobutyl alcohol NAD mitochondrial (EC 1.1.1.1), encoded by ADH3 [YMR083W].
- 3 Methylbutanal + H + Nicotinamide adenine dinucleotide reduced → Isoamyl alcohol + NAD+ in the mitochondria. aldehyde dehydrogenase isoamyl alcohol NAD mitochondrial (EC 1.1.1.1, 1.1.1.265), encoded by ADH3 [YMR083W].
- H + Nicotinamide adenine dinucleotide reduced + Phenylacetaldehyde → 2 phenylethanol + NAD+ in the mitochondria. aldehyde dehydrogenase 2 phenylethanol NAD mitochondrial (EC 1.1.1.1, 1.1.1.90), encoded by ADH3 [YMR083W].
- H + Indole 3 acetaldehyde + Nicotinamide adenine dinucleotide reduced → Indole 3 ethanol + NAD+ in the cytosol. aldehyde dehydrogenase tryptophol NAD (EC 1.1.1.190), encoded by ADH4 [YGL256W] or SFA1 [YDL168W] or ADH2 [YMR303C] or ADH5 [YBR145W] or ADH1 [YOL086C].
- H + Indole 3 acetaldehyde + Nicotinamide adenine dinucleotide reduced → Indole 3 ethanol + NAD+ in the mitochondria. aldehyde dehydrogenase tryptophol NAD mitochondrial (EC 1.1.1.190), encoded by ADH3 [YMR083W].
- H + Phenylpyruvate → CO2 + Phenylacetaldehyde in the cytosol. Phenylpyruvate decarboxylase (EC 4.1.1.-, 4.1.1.43), encoded by PDC1 [YLR044C] or PDC5 [YLR134W] or PDC6 [YGR087C] or ARO10 [YDR380W].
- H + Nicotinamide adenine dinucleotide reduced + Phenylacetaldehyde → 2 phenylethanol + NAD+ in the cytosol. aldehyde dehydrogenase 2 phenylethanol NAD (EC 1.1.1.1, 1.1.1.90), encoded by ADH4 [YGL256W] or ADH2 [YMR303C] or SFA1 [YDL168W] or ADH1 [YOL086C] or ADH5 [YBR145W].
- 2 phenylethanol + Acetyl CoA → CoA + Phenethyl acetate in the cytosol. Alcohol Acetyltransferase Phenylethanol alcohol (EC 2.3.1.84), encoded by ATF1 [YOR377W] or ATF2 [YGR177C].
- H + Nicotinamide adenine dinucleotide phosphate reduced + Phenylacetaldehyde → 2 phenylethanol + NADP+ in the cytosol. aldehyde dehydrogenase 2 phenylethanol NADP (EC 1.1.1, 1.1.1.21), encoded by ADH6 [YMR318C] or CSG2 [YBR036C].
- Acetic ester + H2O → Acetate + Ethanol + H in the cytosol. Ethyl acetate hydrolyzing esterase, encoded by IAH1 [YOR126C].
- Acetyl CoA + Ethanol → Acetic ester + CoA in the cytosol. Alcohol Acetyltransferase ethanol (EC 2.3.1.84), encoded by ATF1 [YOR377W] or ATF2 [YGR177C].